One subsystem of AGORA2 Bacteroides sp 9 1 42FAA, a genome-scale metabolic model of Bacteroides sp 9 1 42FAA, version 2.01: 13 reactions and 17 genes.

1. D-Fructose 1-Phosphate D-Glyceraldehyde-3-Phosphate-Lyase, EC 4.1.2.13
   D-Fructose 1-phosphate <-> Dihydroxyacetone phosphate + D-Glyceraldehyde  (cytosol)
   Genes: 457395.6.peg.4366

2. Rhamnulose-1-phosphate aldolase, EC 4.1.2.19
   L-Rhamnulose 1-phosphate <-> Dihydroxyacetone phosphate + (S)-lactaldehyde  (cytosol)
   Genes: 457395.6.peg.1358

3. L-fucose isomerase, EC 5.3.1.25
   L-fucose <-> L-fuculose  (cytosol)
   Genes: 457395.6.peg.3147

4. GDP-L-Fucose Synthase, EC 1.1.1.271
   GDP-4-dehydro-6-deoxy-alpha-D-mannose(2-) + H+ + NADPH -> GDP-L-fucose(2-) + NADP+  (cytosol)
   Genes: 457395.6.peg.1619 or 457395.6.peg.221

5. Mannose-1-Phosphate Guanylyltransferase (GDP), EC 2.7.7.22
   GDP + H+ + D-Mannose 1-phosphate -> GDP-alpha-D-mannose(2-) + phosphate  (cytosol)
   Genes: 457395.6.peg.1620 or 457395.6.peg.223 or 457395.6.peg.3226

6. Alpha-galactosidase (EC 3.2.1.22)
   H2O + mannotriose (beta-1,4) <-> D-Galactose + Melibiose  (cytosol)
   Genes: 457395.6.peg.1118 or 457395.6.peg.1125

7. Phosphomannomutase, EC 5.4.2.8
   D-Mannose 1-phosphate <-> D-Mannose 6-phosphate  (cytosol)
   Genes: 457395.6.peg.513

8. Mannose-6-Phosphate Isomerase, EC 5.3.1.8
   D-Mannose 6-phosphate <-> D-Fructose 6-phosphate  (cytosol)
   Genes: 457395.6.peg.3382

9. L-rhamnose isomerase, EC 5.3.1.14
   L-Rhamnose <-> L-Rhamnulose  (cytosol)
   Genes: 457395.6.peg.1360

10. rhamnulokinase, EC 2.7.1.5
   ATP + L-Rhamnulose -> ADP + H+ + L-Rhamnulose 1-phosphate  (cytosol)
   Genes: 457395.6.peg.1361

11. D-Sorbitol Dehydrogenase (D-Fructose Producing), EC 1.1.1.14, 1.1.1.15
   NAD+ + D-glucitol -> D-Fructose + H+ + NADH  (cytosol)
   Genes: 457395.6.peg.4225 or 457395.6.peg.81

12. Hexokinase (D-Fructose:ATP), EC 2.7.1.1, 2.7.1.4
   ATP + D-Fructose -> ADP + D-Fructose 6-phosphate + H+  (cytosol)

13. xylose isomerase, EC 5.3.1.5
   D-glucose <-> D-Fructose  (cytosol)
   Genes: 457395.6.peg.229

Genes: 457395.6.peg.4366, 457395.6.peg.3147, 457395.6.peg.1619, 457395.6.peg.221, 457395.6.peg.1620, 457395.6.peg.223, 457395.6.peg.3226, 457395.6.peg.3382, 457395.6.peg.1118, 457395.6.peg.1125, 457395.6.peg.513, 457395.6.peg.1360, 457395.6.peg.1361, 457395.6.peg.1358, 457395.6.peg.4225, 457395.6.peg.81, 457395.6.peg.229

Subsystem: Fructose and mannose metabolism